Degradation of aromatic compounds - Actinoplanes sp. N902-109
KEGG pathway actn01220
Organism: Actinoplanes sp. N902-109 (Prokaryotes > Bacteria > Actinomycetota > Actinoplanes)
Derived from the reference map by orthology, which does not show that the pathway is active here.
Class: Pathway map

Microorganisms are known to be capable of degrading diverse chemical substances including man-made chemicals in the environment that are mostly aromatic compounds. This diagram illustrates combination patterns of reaction modules for biodegradation of aromatic compounds, consisting of three main types of ring dihydroxylation modules, followed by meta- or ortho-cleavage modules, together with an optional preprocessing module for converting methyl group to carboxyl group on the aromatic ring.

Reactions:
  2-Hydroxymuconate <=> gamma-Oxalocrotonate (R03966, EC 5.3.2.6). Catalysed by 4-oxalocrotonate tautomerase: L083_0669, L083_3019.
  Acetaldehyde => Acetyl-CoA. Acetaldehyde + CoA + NAD+ <=> Acetyl-CoA + NADH + H+ (R00228, EC 1.2.1.10). Catalysed by acetaldehyde dehydrogenase / alcohol dehydrogenase: L083_3437.
  2-Hydroxy-5-methyl-cis,cis-muconate <=> 2-Oxo-5-methyl-cis-muconate (R05389, EC 5.3.2.6). Catalysed by 4-oxalocrotonate tautomerase: L083_0669, L083_3019.
  trans-Cinnamate => cis-3-(3-Carboxyethenyl)-3,5-cyclohexadiene-1,2-diol. trans-Cinnamate + Oxygen + NADH + H+ <=> cis-3-(3-Carboxyethenyl)-3,5-cyclohexadiene-1,2-diol + NAD+ (R06783, EC 1.14.12.19). Catalysed by 3-phenylpropionate/trans-cinnamate dioxygenase ferredoxin component: L083_2177.
  2-Hydroxy-6-ketononatrienedioate => 2-Hydroxy-2,4-pentadienoate. 2-Hydroxy-6-ketononatrienedioate + H2O <=> 2-Hydroxy-2,4-pentadienoate + Fumarate (R06789, EC 3.7.1.14). Catalysed by 2-hydroxy-6-oxonona-2,4-dienedioate hydrolase: L083_2706.
  2-Oxo-2,3-dihydrofuran-5-acetate => 3-Oxoadipate. 2-Oxo-2,3-dihydrofuran-5-acetate + H2O <=> 3-Oxoadipate (R02991, EC 3.1.1.24). Catalysed by 3-oxoadipate enol-lactonase: L083_2994, L083_4296, L083_4311, L083_7740.
  Succinate + 2-Hydroxy-2,4-pentadienoate => 2-Hydroxy-6-oxonona-2,4-diene-1,9-dioate. 2-Hydroxy-2,4-pentadienoate + Succinate <=> 2-Hydroxy-6-oxonona-2,4-diene-1,9-dioate + H2O (R02603, EC 3.7.1.14). Catalysed by 2-hydroxy-6-oxonona-2,4-dienedioate hydrolase: L083_2706.
  3,4-Dihydroxybenzoate => 3-Carboxy-cis,cis-muconate. 3,4-Dihydroxybenzoate + Oxygen <=> 3-Carboxy-cis,cis-muconate (R01631, EC 1.13.11.3). Catalysed by protocatechuate 3,4-dioxygenase, alpha subunit: pcaG (L083_3089); protocatechuate 3,4-dioxygenase, beta subunit: pcaH (L083_3087).
  3-Carboxy-cis,cis-muconate => 2-Carboxy-2,5-dihydro-5-oxofuran-2-acetate. 2-Carboxy-2,5-dihydro-5-oxofuran-2-acetate <=> 3-Carboxy-cis,cis-muconate (R03307, EC 5.5.1.2). Catalysed by 3-carboxy-cis,cis-muconate cycloisomerase: L083_4295.
  2-Carboxy-2,5-dihydro-5-oxofuran-2-acetate => 2-Oxo-2,3-dihydrofuran-5-acetate. 2-Carboxy-2,5-dihydro-5-oxofuran-2-acetate <=> 2-Oxo-2,3-dihydrofuran-5-acetate + CO2 (R03470, EC 4.1.1.44). Catalysed by 4-carboxymuconolactone decarboxylase: L083_2944, L083_4297, L083_5529.
  4-Hydroxybenzoate => 3,4-Dihydroxybenzoate. 4-Hydroxybenzoate + Oxygen + NADPH + H+ <=> 3,4-Dihydroxybenzoate + NADP+ + H2O (R01298, EC 1.14.13.2). Catalysed by p-hydroxybenzoate 3-monooxygenase: L083_3090, pobA (L083_8052).
  Phenol => 4-Hydroxybenzoate. 4-Hydroxybenzoate <=> Phenol + CO2 (R01238, EC 4.1.1.61). Catalysed by flavin prenyltransferase: ubiX (L083_0322).
  epsilon-Caprolactone => 6-Hydroxyhexanoic acid. epsilon-Caprolactone + H2O <=> 6-Hydroxyhexanoic acid (R03751, EC 3.1.1.17, 3.1.1.83). Catalysed by gluconolactonase: L083_3178; epsilon-lactone hydrolase: L083_1282.
  2-Chloromaleylacetate => 2-Maleylacetate. 2-Chloromaleylacetate + NADH <=> 2-Maleylacetate + NAD+ + Cl- (R05355, EC 1.3.1.32). Catalysed by maleylacetate reductase: L083_5618.
  (4R,7R)-4-Isopropenyl-7-methyl-2-oxo-oxepanone => (3R)-6-Hydroxy-3-isopropenyl-heptanoate. (4R,7R)-4-Isopropenyl-7-methyl-2-oxo-oxepanone + H2O <=> (3R)-6-Hydroxy-3-isopropenyl-heptanoate (R06390, EC 3.1.1.83). Catalysed by epsilon-lactone hydrolase: L083_1282.
  Phenylpropanoate => cis-3-(Carboxy-ethyl)-3,5-cyclo-hexadiene-1,2-diol. Phenylpropanoate + Oxygen + NADH + H+ <=> cis-3-(Carboxy-ethyl)-3,5-cyclo-hexadiene-1,2-diol + NAD+ (R06782, EC 1.14.12.19). Catalysed by 3-phenylpropionate/trans-cinnamate dioxygenase ferredoxin component: L083_2177.
  1-Hydroxymethylnaphthalene => 1-Naphthaldehyde. 1-Hydroxymethylnaphthalene + NAD+ <=> 1-Naphthaldehyde + NADH + H+ (R06917, EC 1.1.1.1). Catalysed by S-(hydroxymethyl)glutathione dehydrogenase / alcohol dehydrogenase: L083_3613; acetaldehyde dehydrogenase / alcohol dehydrogenase: L083_3437; alcohol dehydrogenase, propanol-preferring: L083_3461.
  (2-Naphthyl)methanol => 2-Naphthaldehyde. (2-Naphthyl)methanol + NAD+ <=> 2-Naphthaldehyde + NADH + H+ (R06927, EC 1.1.1.1). Catalysed by S-(hydroxymethyl)glutathione dehydrogenase / alcohol dehydrogenase: L083_3613; acetaldehyde dehydrogenase / alcohol dehydrogenase: L083_3437; alcohol dehydrogenase, propanol-preferring: L083_3461.
  2-Bromomaleylacetate => 2-Maleylacetate. 2-Bromomaleylacetate + NADH + H+ <=> 2-Maleylacetate + NAD+ + Bromide (R07781, EC 1.3.1.32). Catalysed by maleylacetate reductase: L083_5618.
